One subsystem of AGORA 1.03 Filifactor alocis ATCC 35896, a genome-scale metabolic model of Filifactor alocis ATCC 35896: 9 reactions and 7 genes.

reaction | equation | compartment | EC | gene rule | PMID
Phosphoribosylaminoimidazolecarboxamide Formyltransferase | 10-Formyltetrahydrofolate + 5-Amino-1-(5-Phospho-D-ribosyl)imidazole-4-carboxamide ⇌ 5-Formamido-1-(5-phospho-D-ribosyl)imidazole-4-carboxamide + 5,6,7,8-Tetrahydrofolate | cytosol | 2.1.2.3 | 546269.3.peg.66 | -
IMP Cyclohydrolase | H2O + IMP ⇌ 5-Formamido-1-(5-phospho-D-ribosyl)imidazole-4-carboxamide | cytosol | 2.1.2.3, 3.5.4.10 | 546269.3.peg.66 | -
Glutamine Phosphoribosyldiphosphate Amidotransferase | L-glutamine + H2O + 5-Phospho-alpha-D-ribose 1-diphosphate → L-glutamate(1-) + Diphosphate + 5-Phospho-beta-D-ribosylamine | cytosol | 2.4.2.14 | 546269.3.peg.69 | -
phosphoribosylglycinamide synthetase | ATP + Glycine + 5-Phospho-beta-D-ribosylamine → ADP + N1-(5-Phospho-D-ribosyl)glycinamide + H+ + phosphate | cytosol | - | 546269.3.peg.65 | -
phosphoribosylglycinamide formyltransferase, irreversible | 10-Formyltetrahydrofolate + N1-(5-Phospho-D-ribosyl)glycinamide → N2-Formyl-N1-(5-phospho-D-ribosyl)glycinamide + H+ + 5,6,7,8-Tetrahydrofolate | cytosol | - | 546269.3.peg.67 | -
Phosphoribosylformylglycinamidine Synthase | ATP + N2-Formyl-N1-(5-phospho-D-ribosyl)glycinamide + L-glutamine + H2O → ADP + 2-(Formamido)-N1-(5-phospho-D-ribosyl)acetamidine + L-glutamate(1-) + H+ + phosphate | cytosol | 6.3.5.3 | 546269.3.peg.65 | -
phosphoribosylaminoimidazole synthase | ATP + 2-(Formamido)-N1-(5-phospho-D-ribosyl)acetamidine → ADP + 5-amino-1-(5-phospho-D-ribosyl)imidazole + 2 H+ + phosphate | cytosol | 6.3.3.1 | 546269.3.peg.68 | -
Phosphoribosylaminoimidazole carboxylase | 5-amino-1-(5-phospho-D-ribosyl)imidazole + ATP + Bicarbonate → 5-amino-1-(5-phospho-D-ribosyl)imidazole-4-carboxylate + ADP + H+ + phosphate | cytosol | - | 546269.3.peg.70 | -
phosphoribosylaminoimidazolesuccinocarboxamide synthase | 5-amino-1-(5-phospho-D-ribosyl)imidazole-4-carboxylate + L-aspartate(1-) + ATP → (S)-2-[5-Amino-1-(5-phospho-D-ribosyl)imidazole-4-carboxamido]succinate + ADP + H+ + phosphate | cytosol | 6.3.2.6 | 546269.3.peg.1149 | -

Genes: 546269.3.peg.66, 546269.3.peg.70, 546269.3.peg.67, 546269.3.peg.69, 546269.3.peg.65, 546269.3.peg.68, 546269.3.peg.1149

Subsystem: Purine synthesis